De Novo Triacylglycerol Biosynthesis TG(14:1(9Z)/18:3(6Z,9Z,12Z)/18:4(6Z,9Z,12Z,15Z)) (SMP0020974, PW021849)

Organism: Homo sapiens
Category: Metabolite Pathway / Metabolic

Summary
A triglyceride (TG, triacylglycerol, TAG, or triacylglyceride) is an ester derived from glycerol and three fatty acids. Triglycerides are the main constituents of body fat in humans and other animals, as well as vegetable fat. They are also present in the blood to enable the bidirectional transference of adipose fat and blood glucose from the liver, and are a major component of human skin oils. (Wikipedia) De novo biosynthesis of triglycerides is also known as the phosphatidic acid pathway, and it is mainly associated with the liver and adipose tissue. All membrane-localized enzymes are coloured dark green in the image. First, dihydroxyacetone phosphate (or glycerone phosphate) from glycolysis is used by the cytosolic enzyme glycerol-3-phosphate dehydrogenase [NAD(+)] to synthesize sn-glycerol 3-phosphate. Second, the mitochondrial outer membrane enzyme glycerol-3-phosphate acyltransferase esterifies an acyl-group to the sn-1 position of sn-glycerol 3-phosphate to form 1-acyl-sn-glycerol 3-phosphate (lysophosphatidic acid or LPA). The next three steps are localized to the endoplasmic reticulum membrane. The enzyme 1-acyl-sn-glycerol-3-phosphate acyltransferase converts LPA into phosphatidic acid (1,2-diacyl-sn-glycerol 3-phosphate) by esterifying an acyl-group to the sn-2 position of the glycerol backbone. Next, magnesium-dependent phosphatidate phosphatase catalyzes the conversion of phosphatidic acid into diacylglycerol. Last, the enzyme diacylglycerol O-acyltransferase synthesizes triacylglycerol from diacylglycerol and a fatty acyl-CoA.

Proteins
Glycerol-3-phosphate acyltransferase 1, mitochondrial (GPAM, Q9HCL2); Glycerol-3-phosphate dehydrogenase [NAD(+)], cytoplasmic (GPD1, P21695); 1-acyl-sn-glycerol-3-phosphate acyltransferase alpha (AGPAT1, Q99943); Diacylglycerol O-acyltransferase 1 (DGAT1, O75907); Phosphatidate phosphatase LPIN1 (LPIN1, Q14693)

Metabolites
Coenzyme A; DG(14:1(9Z)/18:3(6Z,9Z,12Z)/0:0); Dihydroxyacetone phosphate; Glycerol 3-phosphate; Hydrogen Ion; LPA(14:1(9Z)/0:0); Myristoleoyl-CoA; NAD; NADH; PA(14:1(9Z)/18:3(6Z,9Z,12Z)); Phosphate; Stearidonoyl-CoA; TG(14:1(9Z)/18:3(6Z,9Z,12Z)/18:4(6Z,9Z,12Z,15Z)); Water; gamma-Linolenoyl-CoA

Reactions
1. NADH + Dihydroxyacetone phosphate + Hydrogen Ion => NAD + Glycerol 3-phosphate; enzyme: Glycerol-3-phosphate dehydrogenase [NAD(+)], cytoplasmic (GPD1)
2. Myristoleoyl-CoA + Glycerol 3-phosphate => Coenzyme A + LPA(14:1(9Z)/0:0); enzyme: Glycerol-3-phosphate acyltransferase 1, mitochondrial (GPAM)
3. gamma-Linolenoyl-CoA + LPA(14:1(9Z)/0:0) => Coenzyme A + PA(14:1(9Z)/18:3(6Z,9Z,12Z)); enzyme: 1-acyl-sn-glycerol-3-phosphate acyltransferase alpha (AGPAT1)
4. Water + PA(14:1(9Z)/18:3(6Z,9Z,12Z)) => DG(14:1(9Z)/18:3(6Z,9Z,12Z)/0:0) + Phosphate; enzyme: Phosphatidate phosphatase LPIN1 (LPIN1)
5. DG(14:1(9Z)/18:3(6Z,9Z,12Z)/0:0) + Stearidonoyl-CoA => Coenzyme A + TG(14:1(9Z)/18:3(6Z,9Z,12Z)/18:4(6Z,9Z,12Z,15Z)); enzyme: Diacylglycerol O-acyltransferase 1 (DGAT1)

Linked pathways
Glycolysis via Dihydroxyacetone phosphate

References
PMID 18238778, PMID 21873652, PMID 16214399, PMID 8944226, PMID 24549054, PMID 7772607, PMID 14702039, PMID 17974005